BiGGr 562_64246: Cell Envelope Biosynthesis
Organism: Escherichia coli (genome 562.64246)
54 reactions and 40 genes.
The model file names no subsystems; reactions are grouped by the subsystem or pathway that their identifiers have in BiGG, VMH, KEGG or MetaCyc, so a group may be only a fragment of its pathway.

1. phosphoglucosamine mutase, EC 5.4.2.10
   alpha-D-glucosamine 1-phosphate(1-) ⇌ alpha-D-glucosamine 6-phosphate(1-)  (cytosol)
   Genes: GGCOJIHN_04109

2. glutamate racemase, EC 5.1.1.3
   D-glutamate(1-) ⇌ L-glutamate(1-)  (cytosol)
   Genes: GGCOJIHN_03288
   Rhea 12813

3. glucosamine-1-phosphate N-acetyltransferase, EC 2.3.1.157, 2.3.1.4
   acetyl-CoA(4-) + alpha-D-glucosamine 1-phosphate(1-) → N-acetyl-alpha-D-glucosamine 1-phosphate(2-) + coenzyme A(4-) + hydron  (cytosol)
   Genes: GGCOJIHN_03538
   Rhea 13725

4. UDP-N-acetylglucosamine diphosphorylase, EC 2.7.7.23
   N-acetyl-alpha-D-glucosamine 1-phosphate(2-) + hydron + UTP(4-) → diphosphate(3-) + UDP-N-acetyl-alpha-D-glucosamine(2-)  (cytosol)
   Genes: GGCOJIHN_03538
   Rhea 13509

5. UDP-N-acetylglucosamine 2-epimerase, EC 5.1.3.14
   UDP-N-acetyl-alpha-D-glucosamine(2-) ⇌ UDP-N-acetyl-alpha-D-mannosamine(2-)  (cytosol)
   Genes: GGCOJIHN_03486
   Rhea 17213

6. UDP-N-acetyl-D-mannosamine oxidoreductase, EC 1.1.1.336
   H2O + 2 NAD(1-) + UDP-N-acetyl-alpha-D-mannosamine(2-) → 3 hydron + 2 NADH(2-) + UDP-N-acetyl-alpha-D-mannosaminouronate(3-)  (cytosol)
   Genes: GGCOJIHN_03485
   Rhea 25780

7. GDP-4-oxo-L-fucose reductase, EC 1.1.1.271
   GDP-4-dehydro-6-deoxy-alpha-D-mannose(2-) + hydron + NADPH(4-) → GDP-beta-L-fucose(2-) + NADP(3-)  (cytosol)
   Genes: GGCOJIHN_05559
   Rhea 18885

8. glucose-1-phosphate thymidylyltransferase, EC 2.7.7.24
   dTTP(4-) + D-glucopyranose 1-phosphate(2-) + hydron → dTDP-alpha-D-glucose(2-) + diphosphate(3-)  (cytosol)
   Genes: GGCOJIHN_05572 or GGCOJIHN_03483

9. dTDPglucose 4,6-dehydratase, EC 4.2.1.46
   dTDP-alpha-D-glucose(2-) → dTDP-4-dehydro-6-deoxy-alpha-D-glucose(2-) + H2O  (cytosol)
   Genes: GGCOJIHN_03484 or GGCOJIHN_05570
   Rhea 17221

10. dTDP-4-dehydrorhamnose 3,5-epimerase, EC 5.1.3.13
   dTDP-4-dehydro-6-deoxy-alpha-D-glucose(2-) → dTDP-4-dehydro-beta-L-rhamnose(2-)  (cytosol)
   Genes: GAP
   Rhea 16969

11. dTDP-4-dehydrorhamnose reductase, EC 1.1.1.133
   dTDP-4-dehydro-beta-L-rhamnose(2-) + hydron + NADPH(4-) → dTDP-6-deoxy-beta-L-mannose(2-) + NADP(3-)  (cytosol)
   Genes: GGCOJIHN_05571
   Rhea 21796

12. UDP-N-acetylenolpyruvoylglucosamine reductase, EC 1.3.1.98
   hydron + NADPH(4-) + UDP-N-acetyl-3-O-(1-carboxylatovinyl)-alpha-D-glucosamine(3-) → NADP(3-) + UDP-N-acetyl-alpha-D-muramate(3-)  (cytosol)
   Genes: GGCOJIHN_03283
   Rhea 12248

13. UDP-N-acetylmuramoyl-L-alanine synthetase, EC 6.3.2.8
   L-alanine + ATP(4-) + UDP-N-acetyl-alpha-D-muramate(3-) → ADP(3-) + hydron + phosphate + UDP-N-acetylmuramoyl-L-alaninate(3-)  (cytosol)
   Genes: GGCOJIHN_02646

14. D-alanine-D-alanine ligase (reversible), EC 6.3.2.4
   2 D-alanine + ATP(4-) ⇌ ADP(3-) + D-alanyl-D-alanine zwitterion + hydron + phosphate  (cytosol)
   Genes: GGCOJIHN_02327 or GGCOJIHN_02645
   Rhea 11224

15. UDP-N-acetylmuramoyl-L-alanyl-D-glutamyl-meso-2,6-diaminopimeloyl-D-alanyl-D-alanine synthetase, EC 6.3.2.10
   D-alanyl-D-alanine zwitterion + ATP(4-) + UDP-N-acetyl-alpha-D-muramoyl-L-alanyl-D-gamma-glutamyl-meso-2,6-diaminoheptanedioate(4-) → ADP(3-) + hydron + phosphate + UDP-N-acetylmuramoyl-L-alanyl-gamma-D-glutamyl-meso-2,6-diaminopimeloyl-D-alanyl-D-alaninate(4-)  (cytosol)
   Genes: GGCOJIHN_02651
   Rhea 28374

16. UTP-glucose-1-phosphate uridylyltransferase (irreversible), EC 2.7.7.64, 2.7.7.9
   D-glucopyranose 1-phosphate(2-) + hydron + UTP(4-) → diphosphate(3-) + UDP-alpha-D-glucose(2-)  (cytosol)
   Genes: GGCOJIHN_05569

17. UDPglucose 6-dehydrogenase, EC 1.1.1.22
   H2O + 2 NAD(1-) + UDP-alpha-D-glucose(2-) → 3 hydron + 2 NADH(2-) + UDP-alpha-D-glucuronate(3-)  (cytosol)
   Genes: GGCOJIHN_05583
   Rhea 23596

18. mannose-1-phosphate guanylyltransferase (GDP), EC 2.7.7.22
   GDP(3-) + hydron + alpha-D-mannose 1-phosphate(2-) → GDP-alpha-D-mannose(2-) + phosphate  (cytosol)
   Genes: GGCOJIHN_05562
   Rhea 12905

19. GDP-mannose mannosyl hydrolase
   GDP-alpha-D-mannose(2-) + H2O → GDP(3-) + hydron + D-mannopyranose  (cytosol)
   Genes: GGCOJIHN_05560
   Rhea 28102

20. GDP-mannose phyrophosphatase, EC 3.6.1.-, 3.6.1.21
   GDP-alpha-D-mannose(2-) + H2O → guanosine 5'-monophosphate(2-) + 2 hydron + alpha-D-mannose 1-phosphate(2-)  (cytosol)
   Genes: GGCOJIHN_04941
   Rhea 27978

21. undecaprenyl-phosphate glucose phosphotransferase
   ditrans,polycis-undecaprenyl phosphate(2-) + UDP-alpha-D-glucose(2-) ⇌ alpha-D-glucosyl ditrans,polycis-undecaprenyl diphosphate(2-) + uridine 5'-monophosphate(2-)  (cytosol)
   Genes: GGCOJIHN_05564
   Rhea 28126

22. phospho-N-acetylmuramoyl-pentapeptide-transferase (meso-2,6-diaminopimelate), EC 2.7.8.13
   ditrans,polycis-undecaprenyl phosphate(2-) + UDP-N-acetylmuramoyl-L-alanyl-gamma-D-glutamyl-meso-2,6-diaminopimeloyl-D-alanyl-D-alaninate(4-) → undecaprenyldiphospho-N-acetylmuramoyl-L-alanyl-D-gamma-glutamyl-meso-2,6-diaminopimeloyl-D-alanyl-D-alanine(4-) + uridine 5'-monophosphate(2-)  (cytosol)
   Genes: GGCOJIHN_02650
   Rhea 28386

23. UDP-N-acetylglucosamine-N-acetylmuramyl-(pentapeptide)pyrophosphoryl-undecaprenol N-acetylglucosamine transferase, EC 2.4.1.227
   UDP-N-acetyl-alpha-D-glucosamine(2-) + undecaprenyldiphospho-N-acetylmuramoyl-L-alanyl-D-gamma-glutamyl-meso-2,6-diaminopimeloyl-D-alanyl-D-alanine(4-) → hydron + undecaprenyldiphospho-N-acetyl-(N-acetylglucosaminyl)muramoyl-L-alanyl-D-gamma-glutamyl-meso-2,6-diaminopimeloyl-D-alanyl-D-alanine(4-) + UDP(3-)  (cytosol)
   Genes: GGCOJIHN_02647
   Rhea 31227

24. UDP-N-acetylmuramoyl-L-alanyl-D-glutamate synthetase, EC 6.3.2.9
   ATP(4-) + D-glutamate(1-) + UDP-N-acetylmuramoyl-L-alaninate(3-) → ADP(3-) + hydron + phosphate + UDP-N-acetyl-alpha-D-muramoyl-L-alanyl-D-glutamate(4-)  (cytosol)
   Genes: GGCOJIHN_02649

25. UDP-N-acetylmuramoyl-L-alanyl-D-glutamyl-meso-2,6-diaminopimelate synthetase, EC 6.3.2.13
   meso-2,6-diaminopimelic acid dizwitterion + ATP(4-) + UDP-N-acetyl-alpha-D-muramoyl-L-alanyl-D-glutamate(4-) → ADP(3-) + hydron + phosphate + UDP-N-acetyl-alpha-D-muramoyl-L-alanyl-D-gamma-glutamyl-meso-2,6-diaminoheptanedioate(4-)  (cytosol)
   Genes: GGCOJIHN_02652
   Rhea 23676

26. UDP-N-acetyl-D-mannosaminuronic acid transferase, EC 2.4.1.180
   UDP-N-acetyl-alpha-D-mannosaminouronate(3-) + N-acetyl-alpha-D-glucosaminyl-1-diphospho-ditrans,polycis-undecaprenol(2-) → hydron + UDP(3-) + beta-D-ManNAcA-(1->4)-alpha-D-GlcNAc-1-diphospho-ditrans,polycis-undecaprenol(3-)  (cytosol)
   Genes: GGCOJIHN_03477
   Rhea 28366

27. UDP-N-acetylglucosamine:undecaprenylphosphate N-acetylglucosamine -1-phosphate transferase
   UDP-N-acetyl-alpha-D-glucosamine(2-) + ditrans,polycis-undecaprenyl phosphate(2-) → uridine 5'-monophosphate(2-) + N-acetyl-alpha-D-glucosaminyl-1-diphospho-ditrans,polycis-undecaprenol(2-)  (cytosol)
   Genes: GGCOJIHN_03488
   Rhea 28090

28. fatty-acid-CoA ligase (hexadecanoate transport via vectoral Co-A coupling)
   ATP(4-) [cytosol] + coenzyme A(4-) [cytosol] + hydron [periplasm] + hexadecanoate [periplasm] → adenosine 5'-monophosphate(2-) [cytosol] + hydron [cytosol] + palmitoyl-CoA(4-) [cytosol] + diphosphate(3-) [cytosol]
   Genes: GGCOJIHN_00764 or GGCOJIHN_00862

29. fatty-acid-CoA thioesterase (hexadecanoate), EC 3.1.2.2, 3.1.2.22
   H2O + palmitoyl-CoA(4-) → coenzyme A(4-) + hydron + hexadecanoate  (cytosol)
   Genes: GGCOJIHN_02255
   Rhea 16645

30. fatty-acid-CoA ligase (octadecanoate transport via vectoral Co-A coupling)
   ATP(4-) [cytosol] + coenzyme A(4-) [cytosol] + hydron [periplasm] + octadecanoate [periplasm] → adenosine 5'-monophosphate(2-) [cytosol] + hydron [cytosol] + diphosphate(3-) [cytosol] + stearoyl-CoA(4-) [cytosol]
   Genes: GGCOJIHN_00764 or GGCOJIHN_00862

31. fatty-acid-CoA thioesterase (octadecanoate), EC 3.1.2.2
   H2O + stearoyl-CoA(4-) → coenzyme A(4-) + hydron + octadecanoate  (cytosol)
   Genes: GGCOJIHN_02255
   Rhea 30139

32. fatty-acid-CoA ligase (octanoate transport via vectoral Co-A coupling)
   ATP(4-) [cytosol] + coenzyme A(4-) [cytosol] + hydron [periplasm] + octanoate [periplasm] → adenosine 5'-monophosphate(2-) [cytosol] + hydron [cytosol] + octanoyl-CoA(4-) [cytosol] + diphosphate(3-) [cytosol]
   Genes: GGCOJIHN_00862 or GGCOJIHN_00764

33. fatty-acid-CoA thioesterase (octanoate)
   H2O + octanoyl-CoA(4-) → coenzyme A(4-) + hydron + octanoate  (cytosol)
   Genes: GGCOJIHN_02255
   Rhea 30143

34. fatty-acid-CoA ligase (hexanoate transport via vectoral Co-A coupling)
   ATP(4-) [cytosol] + coenzyme A(4-) [cytosol] + hydron [periplasm] + hexanoate [periplasm] → adenosine 5'-monophosphate(2-) [cytosol] + hydron [cytosol] + hexanoyl-CoA(4-) [cytosol] + diphosphate(3-) [cytosol]
   Genes: GGCOJIHN_00862 or GGCOJIHN_00764

35. fatty-acid-CoA thioesterase (hexanoate)
   H2O + hexanoyl-CoA(4-) → coenzyme A(4-) + hydron + hexanoate  (cytosol)
   Genes: GGCOJIHN_02255
   Rhea 40115

36. fatty-acid-CoA ligase (decanoate transport via vectoral Co-A coupling)
   ATP(4-) [cytosol] + coenzyme A(4-) [cytosol] + decanoate [periplasm] + hydron [periplasm] → adenosine 5'-monophosphate(2-) [cytosol] + decanoyl-CoA(4-) [cytosol] + hydron [cytosol] + diphosphate(3-) [cytosol]
   Genes: GGCOJIHN_00862 or GGCOJIHN_00764

37. fatty-acid-CoA thioesterase (decanoate), EC 3.1.2.2
   decanoyl-CoA(4-) + H2O → coenzyme A(4-) + decanoate + hydron  (cytosol)
   Genes: GGCOJIHN_02255
   Rhea 40059

38. fatty-acid-CoA ligase (dodecanoate transport via vectoral Co-A coupling)
   ATP(4-) [cytosol] + coenzyme A(4-) [cytosol] + dodecanoate [periplasm] + hydron [periplasm] → adenosine 5'-monophosphate(2-) [cytosol] + lauroyl-CoA(4-) [cytosol] + hydron [cytosol] + diphosphate(3-) [cytosol]
   Genes: GGCOJIHN_00764 or GGCOJIHN_00862

39. fatty-acid-CoA thioesterase (dodecanoate), EC 3.1.2.2
   lauroyl-CoA(4-) + H2O → coenzyme A(4-) + dodecanoate + hydron  (cytosol)
   Genes: GGCOJIHN_02255
   Rhea 30135

40. fatty-acid-CoA ligase (tetradecanoate transport via vectoral Co-A coupling)
   ATP(4-) [cytosol] + coenzyme A(4-) [cytosol] + hydron [periplasm] + tetradecanoate [periplasm] → adenosine 5'-monophosphate(2-) [cytosol] + hydron [cytosol] + diphosphate(3-) [cytosol] + myristoyl-CoA(4-) [cytosol]
   Genes: GGCOJIHN_00764 or GGCOJIHN_00862

41. fatty-acid-CoA thioesterase (tetradecanoate), EC 3.1.2.2
   H2O + myristoyl-CoA(4-) → coenzyme A(4-) + hydron + tetradecanoate  (cytosol)
   Genes: GGCOJIHN_02255
   Rhea 40119

42. fatty-acid-CoA ligase (octadecenoate transport via vectoral Co-A coupling)
   ATP(4-) [cytosol] + coenzyme A(4-) [cytosol] + hydron [periplasm] + oleate [periplasm] → adenosine 5'-monophosphate(2-) [cytosol] + hydron [cytosol] + oleoyl-CoA(4-) [cytosol] + diphosphate(3-) [cytosol]
   Genes: GGCOJIHN_00862 or GGCOJIHN_00764

43. fatty-acid-CoA thioesterase (octadecenoate)
   H2O + oleoyl-CoA(4-) → coenzyme A(4-) + hydron + oleate  (cytosol)
   Genes: GGCOJIHN_02255
   Rhea 40139

44. fatty-acid-CoA ligase (tetradecenoate transport via vectoral Co-A coupling)
   ATP(4-) [cytosol] + coenzyme A(4-) [cytosol] + hydron [periplasm] + myristoleate [periplasm] → adenosine 5'-monophosphate(2-) [cytosol] + hydron [cytosol] + diphosphate(3-) [cytosol] + (9Z)-myristoleoyl-CoA(4-) [cytosol]
   Genes: GGCOJIHN_00764 or GGCOJIHN_00862

45. fatty-acid-CoA thioesterase (tetradecenoate)
   H2O + (9Z)-myristoleoyl-CoA(4-) → coenzyme A(4-) + hydron + myristoleate  (cytosol)
   Genes: GGCOJIHN_02255
   Rhea 40135

46. fatty-acid-CoA ligase (hexadecenoate transport via vectoral Co-A coupling)
   ATP(4-) [cytosol] + coenzyme A(4-) [cytosol] + hydron [periplasm] + palmitoleate [periplasm] → adenosine 5'-monophosphate(2-) [cytosol] + hydron [cytosol] + palmitoleoyl-CoA(4-) [cytosol] + diphosphate(3-) [cytosol]
   Genes: GGCOJIHN_00862 or GGCOJIHN_00764

47. fatty-acid-CoA thioesterase (hexadecenoate)
   H2O + palmitoleoyl-CoA(4-) → coenzyme A(4-) + hydron + palmitoleate  (cytosol)
   Genes: GGCOJIHN_02255
   Rhea 40131

48. glutamine-fructose-6-phosphate transaminase, EC 2.6.1.16
   beta-D-fructofuranose 6-phosphate(2-) + L-glutamine → alpha-D-glucosamine 6-phosphate(1-) + L-glutamate(1-)  (cytosol)
   Genes: GGCOJIHN_03539

49. Ethanolamine ammonia-lyase, EC 4.3.1.7
   ethanolaminium(1+) → acetaldehyde + ammonium  (cytosol)
   Genes: GGCOJIHN_04959 and GGCOJIHN_04960
   Rhea 15313

50. myo-inositol 1-phosphatase, EC 3.1.3.25
   H2O + 1D-myo-inositol 1-phosphate(2-) → myo-inositol + phosphate  (cytosol)
   Genes: GGCOJIHN_04869
   Rhea 27670

51. undecaprenyl-diphosphatase
   H2O + ditrans,polycis-undecaprenyl diphosphate(3-) → hydron + phosphate + ditrans,polycis-undecaprenyl phosphate(2-)  (cytosol)
   Genes: GGCOJIHN_01748 or GGCOJIHN_01033 or GGCOJIHN_04231
   Rhea 28094

52. undecaprenyl-diphosphatase (periplasm)
   H2O + ditrans,polycis-undecaprenyl diphosphate(3-) → hydron + phosphate + ditrans,polycis-undecaprenyl phosphate(2-)  (periplasm)
   Genes: GGCOJIHN_01033 or GGCOJIHN_04231 or GGCOJIHN_01748
   Rhea 28094

53. 5-keto-4-deoxyuronate isomerase
   5-dehydro-4-deoxy-D-glucuronate → 3-deoxy-D-glycero-hexo-2,5-diulosonate  (cytosol)
   Genes: GGCOJIHN_04500
   Rhea 23896

54. UDPgalactopyranose mutase, EC 5.4.99.9
   UDP-alpha-D-galactose(2-) → UDP-alpha-D-galactofuranose(2-)  (cytosol)
   Genes: GAP
   Rhea 24132